One subsystem of blankName (saracardoso/Metabolic_Models), a genome-scale metabolic model of Homo sapiens: 45 reactions and 44 genes.

1. MAR07200, EC 2.4.2.26
   [protein]-L-serine + UDP-xylose => H+ + UDP + Xyl-L-Ser-[protein]  (endoplasmic reticulum)
   Genes: XYLT2 or XYLT1
   KEGG R05925; MetaNetX MNXR105263, MNXR109949

2. MAR07202, EC 2.4.1.133
   UDP-galactose + Xyl-L-Ser-[protein] => Gal-Xyl-L-Ser-[protein] + H+ + UDP  (Golgi apparatus)
   Genes: B4GALT7
   KEGG R05926; MetaNetX MNXR100017, MNXR109950

3. MAR07203, EC 2.4.1.134
   Gal-Xyl-L-Ser-[protein] + UDP-galactose => Gal2-Xyl-L-Ser-[protein] + H+ + UDP  (Golgi apparatus)
   Genes: B3GALT6
   KEGG R05927; MetaNetX MNXR100016

4. MAR07205, EC 2.4.1.135
   Gal2-Xyl-L-Ser-[protein] + UDP-glucuronate => 3-beta-D-glucuronosyl-3-beta-D-galactosyl-4-beta-D-galactosyl-O-beta-D-xylosylprotein + H+ + UDP  (Golgi apparatus)
   Genes: B3GAT1 or B3GAT2 or B3GAT3
   KEGG R05928; MetaNetX MNXR100174, MNXR108999

5. MAR07206, EC 2.4.1.174
   3-beta-D-glucuronosyl-3-beta-D-galactosyl-4-beta-D-galactosyl-O-beta-D-xylosylprotein + UDP-N-acetyl-D-galactosamine => chondroitin sulfate precursor (GalNAc-GlcA-(Gal)2-Xyl-L-Ser (protein)) + H+ + UDP  (Golgi apparatus)
   Genes: CSGALNACT1 or CSGALNACT2
   KEGG R05929; MetaNetX MNXR109951, MNXR99995

6. MAR07491, EC 2.8.2.5, 2.8.2.35
   chondroitin sulfate precursor (GalNAc-GlcA-(Gal)2-Xyl-L-Ser (protein)) + 2 PAPS => chondroitin sulfate A (GalNAc4S-GlcA), B (IdoA2S-GalNAc4S), and E (GalNAc4,6diS-GlcA), precursor 1 + 2 H+ + 2 PAP  (Golgi apparatus)
   Genes: CHST12 or CHST14 or CHST11 or CHST13
   MetaNetX MNXR104173

7. MAR07492, EC 2.8.2.17
   chondroitin sulfate A (GalNAc4S-GlcA), B (IdoA2S-GalNAc4S), and E (GalNAc4,6diS-GlcA), precursor 1 + 2 PAPS => chondroitin sulfate E (GalNAc4,6diS-GlcA), precursor 2 + 2 H+ + 2 PAP  (Golgi apparatus)
   Genes: CHST7
   MetaNetX MNXR104197

8. MAR07493, EC 2.4.1.175, 2.4.1.226
   chondroitin sulfate E (GalNAc4,6diS-GlcA), precursor 2 + UDP-glucuronate => chondroitin sulfate E (GalNAc4,6diS-GlcA), precursor 3 + H+ + UDP  (Golgi apparatus)
   Genes: CHPF2 or CHPF or CHSY1 or CHSY3
   MetaNetX MNXR100169

9. MAR07494, EC 2.4.1.226
   chondroitin sulfate E (GalNAc4,6diS-GlcA), precursor 3 + UDP-N-acetylglucosamine => chondroitin sulfate E (GalNAc4,6diS-GlcA), precursor 4 + H+ + UDP  (Golgi apparatus)
   Genes: CHPF or CHSY1 or CSGALNACT1 or CSGALNACT2 or CHSY3
   MetaNetX MNXR100000

10. MAR07551
   chondroitin sulfate E (GalNAc4,6diS-GlcA), precursor 4 + PAPS => chondroitin sulfate E (GalNAc4,6diS-GlcA), precursor 5a + H+ + PAP  (Golgi apparatus)
   Genes: CHST12 or CHST14 or CHST11 or CHST13
   MetaNetX MNXR104175

11. MAR07553, EC 2.8.2.17
   chondroitin sulfate E (GalNAc4,6diS-GlcA), precursor 5a + PAPS => chondroitin sulfate E (GalNAc4,6diS-GlcA) proteoglycan + H+ + PAP  (Golgi apparatus)
   Genes: CHST7
   MetaNetX MNXR104198

12. MAR07552, EC 2.8.2.17, 2.8.2.33
   chondroitin sulfate E (GalNAc4,6diS-GlcA), precursor 4 + PAPS => chondroitin sulfate E (GalNAc4,6diS-GlcA), precursor 5b + H+ + PAP  (Golgi apparatus)
   Genes: CHST3 or CHST7 or CHST15
   MetaNetX MNXR104199 Closed in the default model.

13. MAR07554
   chondroitin sulfate E (GalNAc4,6diS-GlcA), precursor 5b + PAPS => chondroitin sulfate E (GalNAc4,6diS-GlcA) proteoglycan + H+ + PAP  (Golgi apparatus)
   Evidence: PMID 10956661
   MetaNetX MNXR104177 Closed in the default model.

14. MAR07495, EC 2.4.1.175, 2.4.1.226
   chondroitin sulfate A (GalNAc4S-GlcA), B (IdoA2S-GalNAc4S), and E (GalNAc4,6diS-GlcA), precursor 1 + UDP-glucuronate => chondroitin sulfate A (GalNAc4S-GlcA) and B (IdoA2S-GalNAc4S), precursor 2 + H+ + UDP  (Golgi apparatus)
   Genes: CHPF2 or CHPF or CHSY1 or CHSY3
   MetaNetX MNXR100166 Closed in the default model.

15. MAR07496, EC 2.4.1.226
   chondroitin sulfate A (GalNAc4S-GlcA) and B (IdoA2S-GalNAc4S), precursor 2 + UDP-N-acetylglucosamine => chondroitin sulfate A (GalNAc4S-GlcA) and B (IdoA2S-GalNAc4S), precursor 3 + H+ + UDP  (Golgi apparatus)
   Genes: CHPF or CHSY1 or CSGALNACT1 or CSGALNACT2 or CHSY3
   MetaNetX MNXR99997 Closed in the default model.

16. MAR07497
   chondroitin sulfate A (GalNAc4S-GlcA) and B (IdoA2S-GalNAc4S), precursor 3 => chondroitin sulfate B (IdoA2S-GalNAc4S), precursor 4  (Golgi apparatus)
   MetaNetX MNXR100164 Closed in the default model.

17. MAR07509, EC 2.8.2.5, 2.8.2.35
   chondroitin sulfate B (IdoA2S-GalNAc4S), precursor 4 + PAPS => chondroitin sulfate B (IdoA2S-GalNAc4s), precursor 5 + H+ + PAP  (Golgi apparatus)
   Genes: CHST12 or CHST14 or CHST11 or CHST13
   MetaNetX MNXR104178 Closed in the default model.

18. MAR07510, EC 5.1.3.19, 2.8.2.-
   chondroitin sulfate B (IdoA2S-GalNAc4s), precursor 5 + PAPS => chondroitin sulfate B - dermatan sulfate (IdoA2S-GalNAc4S) proteoglycan + H+ + PAP  (Golgi apparatus)
   Genes: DSE or UST
   MetaNetX MNXR104157 Closed in the default model.

19. MAR07498
   chondroitin sulfate A (GalNAc4S-GlcA) and B (IdoA2S-GalNAc4S), precursor 3 + PAPS => chondroitin sulfate A (GalNAc4S-GlcA) proteoglycan + H+ + PAP  (Golgi apparatus)
   Genes: CHST12 or CHST14 or CHST11 or CHST13
   MetaNetX MNXR104174 Closed in the default model.

20. MAR07519, EC 2.8.2.17, 2.8.2.33
   chondroitin sulfate precursor (GalNAc-GlcA-(Gal)2-Xyl-L-Ser (protein)) + 2 PAPS => chondroitin sulfate C (GalNAc6S-GlcA) and D (GlcNAc6S-GlcA2S), precursor 1 + 2 H+ + 2 PAP  (Golgi apparatus)
   Genes: CHST3 or CHST7 or CHST15
   MetaNetX MNXR104193 Closed in the default model.

21. MAR07490
   chondroitin sulfate C (GalNAc6S-GlcA) and D (GlcNAc6S-GlcA2S), precursor 1 + 2 PAPS => chondroitin sulfate E (GalNAc4,6diS-GlcA), precursor 2 + 2 H+ + 2 PAP  (Golgi apparatus)
   MetaNetX MNXR104176 Closed in the default model.

22. MAR07520, EC 2.4.1.175, 2.4.1.226
   chondroitin sulfate C (GalNAc6S-GlcA) and D (GlcNAc6S-GlcA2S), precursor 1 + UDP-glucuronate => chondroitin sulfate C (GalNAc6S-GlcA), precursor 2 + H+ + UDP  (Golgi apparatus)
   Genes: CHPF2 or CHPF or CHSY1 or CHSY3
   MetaNetX MNXR100167 Closed in the default model.

23. MAR07521, EC 2.4.1.226
   chondroitin sulfate C (GalNAc6S-GlcA), precursor 2 + UDP-N-acetylglucosamine => chondroitin sulfate C (GalNAc6S-GlcA), precursor 3 + H+ + UDP  (Golgi apparatus)
   Genes: CHPF or CHSY1 or CSGALNACT1 or CSGALNACT2 or CHSY3
   MetaNetX MNXR99998 Closed in the default model.

24. MAR07522, EC 2.8.2.17, 2.8.2.33
   chondroitin sulfate C (GalNAc6S-GlcA), precursor 3 + PAPS => chondroitin sulfate C (GalNAc6S-GlcA) proteoglycan + H+ + PAP  (Golgi apparatus)
   Genes: CHST3 or CHST7 or CHST15
   MetaNetX MNXR104195 Closed in the default model.

25. MAR07534, EC 2.8.2.-
   chondroitin sulfate C (GalNAc6S-GlcA) and D (GlcNAc6S-GlcA2S), precursor 1 + PAPS => chondroitin sulfate D (GlcNAc6S-GlcA2S) precursor 2 + H+ + PAP  (Golgi apparatus)
   Genes: UST
   MetaNetX MNXR104155 Closed in the default model.

26. MAR07535, EC 2.4.1.175, 2.4.1.226
   chondroitin sulfate D (GlcNAc6S-GlcA2S) precursor 2 + UDP-glucuronate => chondroitin sulfate D (GlcNAc6S-GlcA2S), precursor 3 + H+ + UDP  (Golgi apparatus)
   Genes: CHPF2 or CHPF or CHSY1 or CHSY3
   MetaNetX MNXR100168 Closed in the default model.

27. MAR07536, EC 2.4.1.226
   chondroitin sulfate D (GlcNAc6S-GlcA2S), precursor 3 + UDP-N-acetylglucosamine => chondroitin sulfate D (GlcNAc6S-GlcA2S), precursor 4 + H+ + UDP  (Golgi apparatus)
   Genes: CHPF or CHSY1 or CSGALNACT1 or CSGALNACT2 or CHSY3
   MetaNetX MNXR99999 Closed in the default model.

28. MAR07537, EC 2.8.2.17, 2.8.2.33
   chondroitin sulfate D (GlcNAc6S-GlcA2S), precursor 4 + PAPS => chondroitin sulfate D (GlcNAc6S-GlcA2S), precursor 5 + H+ + PAP  (Golgi apparatus)
   Genes: CHST3 or CHST7 or CHST15
   MetaNetX MNXR104196 Closed in the default model.

29. MAR07538, EC 2.8.2.-
   chondroitin sulfate D (GlcNAc6S-GlcA2S), precursor 5 + PAPS => chondroitin sulfate D (GlcNAc6S-GlcA2S) proteoglycan + H+ + PAP  (Golgi apparatus)
   Genes: UST
   MetaNetX MNXR104156 Closed in the default model.

30. MAR07207, EC 2.4.1.223
   3-beta-D-glucuronosyl-3-beta-D-galactosyl-4-beta-D-galactosyl-O-beta-D-xylosylprotein + UDP-N-acetylglucosamine => H+ + heparan sulfate, precursor 1 + UDP  (Golgi apparatus)
   Genes: EXTL3 or EXTL2
   KEGG R05930; MetaNetX MNXR100200, MNXR109952

31. MAR07208, EC 2.4.1.224, 2.4.1.225
   heparan sulfate, precursor 1 + UDP-glucuronate => H+ + heparan sulfate, precursor 2 + UDP  (Golgi apparatus)
   Genes: EXT2 and EXT1
   MetaNetX MNXR100170

32. MAR07209, EC 2.4.1.223, 2.4.1.224, 2.4.1.225
   heparan sulfate, precursor 2 + UDP-N-acetylglucosamine => H+ + heparan sulfate, precursor 3 + UDP  (Golgi apparatus)
   Genes: (EXT2 and EXT1) or EXTL3 or EXTL1
   MetaNetX MNXR100202

33. MAR07210, EC 2.4.1.224, 2.4.1.225
   heparan sulfate, precursor 3 + UDP-glucuronate => H+ + heparan sulfate, precursor 4 + UDP  (Golgi apparatus)
   Genes: EXT2 and EXT1
   MetaNetX MNXR100171

34. MAR07211, EC 2.4.1.223, 2.4.1.224, 2.4.1.225
   heparan sulfate, precursor 4 + UDP-N-acetylglucosamine => H+ + heparan sulfate, precursor 5 + UDP  (Golgi apparatus)
   Genes: (EXT2 and EXT1) or EXTL3 or EXTL1
   MetaNetX MNXR100203

35. MAR07212, EC 2.4.1.224, 2.4.1.225
   heparan sulfate, precursor 5 + UDP-glucuronate => H+ + heparan sulfate, precursor 6 + UDP  (Golgi apparatus)
   Genes: EXT2 and EXT1
   MetaNetX MNXR100172

36. MAR07213, EC 2.4.1.223, 2.4.1.224, 2.4.1.225
   heparan sulfate, precursor 6 + UDP-N-acetylglucosamine => H+ + heparan sulfate, precursor 7 + UDP  (Golgi apparatus)
   Genes: (EXT2 and EXT1) or EXTL3 or EXTL1
   MetaNetX MNXR100204

37. MAR07214, EC 2.4.1.224, 2.4.1.225
   heparan sulfate, precursor 7 + UDP-glucuronate => H+ + heparan sulfate, precursor 8 + UDP  (Golgi apparatus)
   Genes: EXT2 and EXT1
   MetaNetX MNXR100173

38. MAR07215, EC 2.4.1.223, 2.4.1.224, 2.4.1.225
   heparan sulfate, precursor 8 + UDP-N-acetylglucosamine => H+ + heparan sulfate, precursor 9 + UDP  (Golgi apparatus)
   Genes: (EXT2 and EXT1) or EXTL3 or EXTL1
   MetaNetX MNXR100205

39. MAR07216, EC 2.8.2.8
   4 H2O + heparan sulfate, precursor 9 + 4 PAPS => 4 acetate + 4 H+ + heparan sulfate, precursor 10 + 4 PAP  (Golgi apparatus)
   Genes: NDST1 or NDST4 or NDST3 or NDST2 or ENSG00000272916
   MetaNetX MNXR100194

40. MAR07217, EC 5.1.3.17
   heparan sulfate, precursor 10 => heparan sulfate, precursor 11  (Golgi apparatus)
   Genes: GLCE
   KEGG R04389; MetaNetX MNXR100165, MNXR108860

41. MAR07218, EC 2.8.2.-
   heparan sulfate, precursor 11 + 2 PAPS => 2 H+ + heparan sulfate, precursor 12 + 2 PAP  (Golgi apparatus)
   Genes: HS2ST1
   MetaNetX MNXR104158

42. MAR07219, EC 2.8.2.-
   heparan sulfate, precursor 12 + 3 PAPS => 3 H+ + heparan sulfate, precursor 13 + 3 PAP  (Golgi apparatus)
   Genes: HS6ST1 or HS6ST2 or HS6ST3
   MetaNetX MNXR104200

43. MAR07220, EC 2.8.2.23
   heparan sulfate, precursor 13 + PAPS => H+ + heparan sulfate, precursor 14 + PAP  (Golgi apparatus)
   Genes: HS3ST1 or HS3ST4 or HS3ST5
   MetaNetX MNXR104165

44. MAR07221, EC 2.8.2.23, 2.8.2.29
   heparan sulfate, precursor 14 + PAPS => H+ + heparan sulfate, precursor 15 + PAP  (Golgi apparatus)
   Genes: HS3ST2 or HS3ST4 or HS3ST5
   MetaNetX MNXR104166

45. MAR07222, EC 2.8.2.23, 2.8.2.30
   heparan sulfate, precursor 15 + PAPS => H+ + heparan sulfate proteoglycan + PAP  (Golgi apparatus)
   Genes: HS3ST1 or HS3ST3B1 or HS3ST3A1 or HS3ST6 or HS3ST4 or HS3ST5
   MetaNetX MNXR104167

Subsystem: Chondroitin / heparan sulfate biosynthesis